biotin biosynthesis I in Bacteroides celer
Subsystem of 2025659.0 (lanl/friendlyNets), a genome-scale metabolic model of Bacteroides celer. It holds 10 reactions and 12 genes.
The model file names no subsystems; reactions are grouped by the subsystem or pathway that their identifiers have in BiGG, VMH, KEGG or MetaCyc, so a group may be only a fragment of its pathway.

1. rxn41452_c0, EC 2.1.1.197
   S-Adenosyl-L-methionine + Malonyl-acyl-carrierprotein- <=> S-Adenosyl-homocysteine + Malonyl-acp-methyl-ester  (cytosol)
   Genes: WP_099147200.1

2. 3-oxo-glutaryl-[acp] methyl ester synthase
   Malonyl-acp-methyl-ester + Malonyl-acyl-carrierprotein- <=> CO2 + ACP + 3-Ketoglutaryl-ACP-methyl-ester  (cytosol)
   Genes: WP_099146011.1 or WP_099147221.1 or WP_099146016.1 or WP_099146014.1

3. 3-oxo-glutaryl-[acp] methyl ester reductase, EC 1.1.1.100
   3-Ketoglutaryl-ACP-methyl-ester + NADPH + H+ <=> 3-Hydroxyglutaryl-ACP-methyl-ester + NADP  (cytosol)
   Genes: WP_004299904.1 or WP_008650110.1 or WP_099146115.1

4. RXN-11477, EC 4.2.1.59
   3-Hydroxyglutaryl-ACP-methyl-ester => H2O + Enoylglutaryl-ACP-methyl-esters  (cytosol)
   Genes: WP_004304529.1

5. RXN-11478, EC 1.3.1.10
   Enoylglutaryl-ACP-methyl-esters + NADPH + H+ <=> Glutaryl-ACP-methyl-esters + NADP  (cytosol)
   Genes: WP_004301687.1

6. RXN-11479, EC 2.3.1.41
   Malonyl-acyl-carrierprotein- + Glutaryl-ACP-methyl-esters => CO2 + ACP + 3-Ketopimeloyl-ACP-methyl-esters  (cytosol)
   Genes: WP_099146011.1

7. 3-oxo-pimeloyl-[acp] methyl ester reductase, EC 1.1.1.100
   3-Ketopimeloyl-ACP-methyl-esters + NADPH + H+ <=> NADP + 3-hydroxypimeloyl-ACP-methyl-esters  (cytosol)
   Genes: WP_099146801.1 or WP_004299904.1 or WP_008650110.1 or WP_099146115.1

8. RXN-11481, EC 4.2.1.59
   3-hydroxypimeloyl-ACP-methyl-esters => H2O + Enoylpimeloyl-ACP-methyl-esters  (cytosol)
   Genes: WP_004304529.1

9. RXN-11482, EC 1.3.1.10
   Enoylpimeloyl-ACP-methyl-esters + NADPH + H+ <=> NADP + O-[S-(6-methoxycarbonylhexanoyl)pantetheine-4'-phosphoryl]-L-serine(1-) residue  (cytosol)
   Genes: WP_004301687.1

10. biotin synthase, EC 2.8.1.6
   2 S-Adenosyl-L-methionine + L-Cysteine + Dethiobiotin => L-Alanine + 2 L-Methionine + BIOT + 2 5'-Deoxyadenosine  (cytosol)
   Genes: WP_099147198.1